# Glycine, serine and threonine metabolism - Acinetobacter baumannii D1279779
KEGG pathway abad00260
Organism: Acinetobacter baumannii D1279779 (Prokaryotes > Bacteria > other Gammaproteobacteria > Acinetobacter)
Derived from the reference map by orthology, which does not show that the pathway is active here.
Class: Metabolism > Amino acid metabolism

Serine is derived from 3-phospho-D-glycerate, an intermediate of glycolysis, and glycine is derived from serine. Threonine is an essential amino acid, which animals cannot synthesize. In bacteria and plants, threonine is derived from aspartate.

Threonine biosynthesis, aspartate => homoserine => threonine (module M00018, complete in this genome):
(1) L-Aspartate => 4-Phospho-L-aspartate. ATP + L-Aspartate <=> ADP + 4-Phospho-L-aspartate (R00480, EC 2.7.2.4). Catalysed by aspartate kinase: lysC (ABD1_11180).
(2) 4-Phospho-L-aspartate => L-Aspartate 4-semialdehyde. L-Aspartate 4-semialdehyde + Orthophosphate + NADP+ <=> 4-Phospho-L-aspartate + NADPH + H+ (R02291, EC 1.2.1.11). Catalysed by aspartate-semialdehyde dehydrogenase: asd (ABD1_03980).
(3) L-Aspartate 4-semialdehyde <=> L-Homoserine. L-Homoserine + NAD+ <=> L-Aspartate 4-semialdehyde + NADH + H+ (R01773, EC 1.1.1.3). Catalysed by homoserine dehydrogenase: hom (ABD1_02230), ABD1_17030. Alternatively: L-Homoserine + NADP+ <=> L-Aspartate 4-semialdehyde + NADPH + H+ (R01775, EC 1.1.1.3). Catalysed by homoserine dehydrogenase: hom, ABD1_17030.
(4) L-Homoserine => O-Phospho-L-homoserine. ATP + L-Homoserine <=> ADP + O-Phospho-L-homoserine (R01771, EC 2.7.1.39). Catalysed by phosphoserine / homoserine phosphotransferase: thrH (ABD1_27200); homoserine kinase type II: ABD1_31230.
(5) O-Phospho-L-homoserine => L-Threonine. O-Phospho-L-homoserine + H2O <=> L-Threonine + Orthophosphate (R01466, EC 4.2.3.1). Catalysed by threonine synthase: thrC (ABD1_02220).

Serine biosynthesis, glycerate-3P => serine (module M00020, complete in this genome):
(1) 3-Phospho-D-glycerate <=> 3-Phosphonooxypyruvate. 3-Phospho-D-glycerate + NAD+ <=> 3-Phosphonooxypyruvate + NADH + H+ (R01513, EC 1.1.1.95). Catalysed by D-3-phosphoglycerate dehydrogenase / 2-oxoglutarate reductase: serA (ABD1_30380).
(2) 3-Phosphonooxypyruvate <=> O-Phospho-L-serine. O-Phospho-L-serine + 2-Oxoglutarate <=> 3-Phosphonooxypyruvate + L-Glutamate (R04173, EC 2.6.1.52). Catalysed by phosphoserine aminotransferase: serC (ABD1_25700).
(3) O-Phospho-L-serine => L-Serine. O-Phospho-L-serine + H2O <=> L-Serine + Orthophosphate (R00582, EC 3.1.3.3). Catalysed by phosphoserine phosphatase: serB (ABD1_32880); phosphoserine / homoserine phosphotransferase: thrH.

Betaine biosynthesis, choline => betaine (module M00555, complete in this genome):
(1) Choline => Betaine aldehyde. Choline + Acceptor <=> Betaine aldehyde + Reduced acceptor (R01025, EC 1.1.99.1). Catalysed by choline dehydrogenase: betA (ABD1_08790).
(2) Betaine aldehyde => Betaine. Betaine aldehyde + NAD+ + H2O <=> Betaine + NADH + 2 H+ (R02565, EC 1.2.1.8). Catalysed by betaine-aldehyde dehydrogenase: betB (ABD1_08800), ydcW (ABD1_11020). Alternatively: Betaine aldehyde + NADP+ + H2O <=> Betaine + NADPH + 2 H+ (R02566, EC 1.2.1.8). Catalysed by betaine-aldehyde dehydrogenase: betB, ydcW.

Further reactions:
  L-Aspartate 4-semialdehyde => L-2,4-Diaminobutanoate. L-Glutamate + L-Aspartate 4-semialdehyde <=> 2-Oxoglutarate + L-2,4-Diaminobutanoate (R06977, EC 2.6.1.76). Catalysed by diaminobutyrate-2-oxoglutarate transaminase: dat (ABD1_24410).
  Glycine <=> L-Serine. 5,10-Methylenetetrahydrofolate + Glycine + H2O <=> Tetrahydrofolate + L-Serine (R00945, EC 2.1.2.1). Catalysed by glycine hydroxymethyltransferase: glyA (ABD1_23060).
  L-Serine => Pyruvate. L-Serine <=> Pyruvate + Ammonia (R00220, EC 4.3.1.17, 4.3.1.19). Catalysed by L-serine dehydratase: ABD1_13430; threonine dehydratase: ilvA (ABD1_19380), tdcB (ABD1_27380).
  Dihydrolipoylprotein => Lipoylprotein. Dihydrolipoylprotein + NAD+ <=> Lipoylprotein + NADH + H+ (R03815, EC 1.8.1.4). Catalysed by dihydrolipoyl dehydrogenase: acoD (ABD1_16950), lpd (ABD1_26510), lpd (ABD1_28750).
  L-2,4-Diaminobutanoate => 1,3-Diaminopropane. L-2,4-Diaminobutanoate <=> 1,3-Diaminopropane + CO2 (R07650, EC 4.1.1.86). Catalysed by L-2,4-diaminobutyrate decarboxylase: ddc (ABD1_24400).
  Aminoacetone => Methylglyoxal. Aminoacetone + H2O + Oxygen <=> Methylglyoxal + Ammonia + Hydrogen peroxide (R02529, EC 1.4.3.21). Catalysed by primary-amine oxidase: ABD1_18770.
  L-Allothreonine => L-2-Amino-3-oxobutanoic acid. L-Allothreonine + NADP+ <=> L-2-Amino-3-oxobutanoic acid + NADPH + H+ (R10851, EC 1.1.1.381). Catalysed by 3-hydroxy acid dehydrogenase / malonic semialdehyde reductase: ABD1_25000.
  L-Threonine => 2-Oxobutanoate. L-Threonine <=> 2-Oxobutanoate + Ammonia (R00996, EC 4.3.1.19). Catalysed by threonine dehydratase: ilvA, tdcB.
  L-Serine <=> D-Serine (R00589, EC 5.1.1.10). Catalysed by amino-acid racemase: ABD1_21980.
  D-Serine <=> Pyruvate. D-Serine <=> Pyruvate + Ammonia (R00221, EC 4.3.1.18). Catalysed by D-serine dehydratase: dsdA (ABD1_09270).
  L-Serine => Phosphatidylserine. CDP-diacylglycerol + L-Serine <=> CMP + Phosphatidylserine (R01800, EC 2.7.8.8). Catalysed by CDP-diacylglycerol---serine O-phosphatidyltransferase: pssA (ABD1_29050).
  L-Serine => L-Tryptophan. L-Serine + Indoleglycerol phosphate <=> L-Tryptophan + D-Glyceraldehyde 3-phosphate + H2O (R02722, EC 4.2.1.20). Catalysed by tryptophan synthase alpha chain: trpA (ABD1_28130); tryptophan synthase beta chain: trpB (ABD1_16850), trpB (ABD1_28180).
  D-Glycerate <=> Hydroxypyruvate. D-Glycerate + NAD+ <=> Hydroxypyruvate + NADH + H+ (R01388, EC 1.1.1.81). Catalysed by glyoxylate/hydroxypyruvate/2-ketogluconate reductase: tkrA (ABD1_22440); glyoxylate/hydroxypyruvate reductase: ABD1_05480.
  D-Glycerate <=> Hydroxypyruvate. D-Glycerate + NADP+ <=> Hydroxypyruvate + NADPH + H+ (R01392, EC 1.1.1.79, 1.1.1.81). Catalysed by glyoxylate/hydroxypyruvate/2-ketogluconate reductase: tkrA; glyoxylate/hydroxypyruvate reductase: ABD1_05480.
  D-Glycerate => 2-Phospho-D-glycerate. D-Glycerate + ATP <=> 2-Phospho-D-glycerate + ADP (R08572, EC 2.7.1.165). Catalysed by glycerate 2-kinase: ABD1_25950.
  2-Phospho-D-glycerate <=> 3-Phospho-D-glycerate (R01518, EC 5.4.2.12). Catalysed by 2,3-bisphosphoglycerate-independent phosphoglycerate mutase: gpmI (ABD1_02160).

Other genes on the map:
  gcvH (ABD1_15400): glycine cleavage system H protein [K02437]

Compounds on the reference map, across all species:
CO2; Ammonia; Pyruvate; Glycine; Glyoxylate; L-Aspartate; L-Serine; L-Tryptophan; L-Cysteine; Tetrahydrofolate; 2-Oxobutanoate; Choline; 5,10-Methylenetetrahydrofolate; Hydroxypyruvate; L-Threonine; 3-Phospho-D-glycerate; Sarcosine; D-Glycerate; L-Homoserine; Creatine; 5-Aminolevulinate; L-Aspartate 4-semialdehyde; Methylglyoxal; Betaine aldehyde; Guanidinoacetate; 2-Phospho-D-glycerate; Betaine; D-Serine; 1,3-Diaminopropane; O-Phospho-L-serine; N,N-Dimethylglycine; O-Phospho-L-homoserine; [Protein]-S8-aminomethyldihydrolipoyllysine; Aminoacetone; Lipoylprotein; L-Cystathionine; Phosphatidylserine; Dihydrolipoylprotein; 4-Phospho-L-aspartate; (R)-1-Aminopropan-2-ol; 3-Phosphonooxypyruvate; L-2,4-Diaminobutanoate; L-2-Amino-3-oxobutanoic acid; L-Allothreonine; Ectoine; N(gamma)-Acetyldiaminobutyrate; 5-Hydroxyectoine; N(alpha)-Acetyl-L-2,4-diaminobutyrate; (2S,3S)-2-Acetamido-3-hydroxy-4-aminobutyrate; 4-Amino-L-allothreonine

Modules complete in this genome:
  Serine biosynthesis, glycerate-3P => serine (M00020)
  Threonine biosynthesis, aspartate => homoserine => threonine (M00018)
  Betaine biosynthesis, choline => betaine (M00555)

Related pathways:
  Glycolysis / Gluconeogenesis; Citrate cycle (TCA cycle); Purine metabolism; Alanine, aspartate and glutamate metabolism; Cysteine and methionine metabolism; Valine, leucine and isoleucine biosynthesis; Lysine biosynthesis; Arginine and proline metabolism; Cyanoamino acid metabolism; D-Amino acid metabolism; Glycerophospholipid metabolism; Pyruvate metabolism; Glyoxylate and dicarboxylate metabolism; Propanoate metabolism; Methane metabolism; Porphyrin metabolism; Sulfur metabolism
